A KEGG organism pathway
Organism: Diaphorobacter sp. JS3051 (Prokaryotes > Bacteria > Betaproteobacteria > Diaphorobacter)
The steps and any description are KEGG's general ones. This genome's genes are matched to them by orthology.
Only part of this genome's gene assignments is listed here.

Genes:
* ppk1 (I3K84_05475): polyphosphate kinase [K00937; EC 2.7.4.1]
* pnp (I3K84_17270): polyribonucleotide nucleotidyltransferase [K00962; EC 2.7.7.8]
* pcnB (I3K84_00125): poly(A) polymerase [K00970; EC 2.7.7.19]
* eno (I3K84_17495): enolase 1/2/3 [K01689; EC 4.2.1.11]
* rho (I3K84_05375): transcription termination factor Rho [K03628]
* recQ (I3K84_12635): ATP-dependent DNA helicase RecQ [K03654; EC 5.6.2.4]
* hfq (I3K84_18395): host factor-I protein [K03666]
* dnaK (I3K84_19535): molecular chaperone DnaK [K04043]
* groL (I3K84_09515): chaperonin GroEL [K04077; EC 5.6.1.7]
* rnr (I3K84_06350): ribonuclease R [K12573; EC 3.1.13.1]
* ppk2 (I3K84_00095): polyphosphate kinase [K22468; EC 2.7.4.34]

Name of this pathway: RNA degradation - Diaphorobacter sp. JS3051
KEGG pathway dis03018
Class: Genetic Information Processing > Folding, sorting and degradation

The correct processing, quality control and turnover of cellular RNA molecules are critical to many aspects in the expression of genetic information. In eukaryotes, two major pathways of mRNA decay exist and both pathways are initiated by poly(A) shortening of the mRNA. In the 5' to 3' pathway, this is followed by decapping which then permits the 5' to 3' exonucleolytic degradation of transcripts. In the 3' to 5' pathway, the exosome, a large multisubunit complex, plays a key role. The exosome exists in archaeal cells, too. In bacteria, endoribonuclease E, a key enzyme involved in RNA decay and processing, organizes a protein complex called degradosome. RNase E or R interacts with the phosphate-dependent exoribonuclease polynucleotide phosphorylase, DEAD-box helicases, and additional factors in the RNA-degrading complex.
